AGORA2 Escherichia coli 3 4870: Alanine and aspartate metabolism
Organism: Escherichia coli 3 4870
14 reactions and 19 genes.

reaction | equation | compartment | EC | gene rule | PMID
Alanine Racemase | L-alanine ⇌ D-alanine | cytosol | 5.1.1.1 | 1005450.3.1762.peg or 1005450.3.5065.peg | -
D-alanine--D-alanine ligase (EC 6.3.2.4) | 2 D-alanine + ATP → ADP + D-Alanyl-D-alanine + H+ + phosphate | cytosol | 6.3.2.4 | - | -
D-Amino acid dehydrogenase | D-alanine + FAD + H2O → FADH2 + Ammonium + Pyruvate | cytosol | 1.4.99.1 | WP_001266908.1 or BC29_RS16390 | -
N-Acetyl-L-Aspartate Amidohydrolase | N-acetyl-L-aspartate(2-) + H2O → Acetate + L-aspartate | cytosol | 3.5.1.15 | BC29_RS13005 | -
Argininosuccinate Synthase | L-aspartate + ATP + L-citrulline → AMP + N(omega)-(L-Arginino)succinate + H+ + Diphosphate | cytosol | 6.3.4.5 | 1005450.3.4051_23.peg | -
Argininosuccinate Lyase | N(omega)-(L-Arginino)succinate ⇌ L-arginine + Fumarate | cytosol | 4.3.2.1 | 1005450.3.1690_25.peg or 1005450.3.4972_26.peg | -
Asparagine Synthase (Glutamine-Hydrolysing) | L-aspartate + ATP + L-glutamine + H2O → AMP + L-asparagine + L-glutamate + H+ + Diphosphate | cytosol | 6.3.5.4 | 1005450.3.879_11.peg | -
L Aspartate ammonia ligase ADP forming | L-aspartate + ATP + Ammonium ⇌ ADP + L-asparagine + H+ + phosphate | cytosol | - | BC29_RS06805 | -
L-Asparagine:hydroxylamine gamma-aspartyltransferase | L-asparagine + H+ + Hydroxylamine ⇌ L-Aspartylhydroxamate + Ammonium | cytosol | - | WP_000785835.1 | -
L-Asparagine Amidohydrolase / Cyanoamino Acid Metabolism / Nitrogen Metabolism Ec:3.5.1.1 Ec:3.5.1.38 | L-asparagine + H2O → L-aspartate + Ammonium | cytosol | 3.5.1.38 | 1005450.3.2468_16.peg or 1005450.3.3827_15.peg | -
asparagine synthetase | L-aspartate + ATP + Ammonium → AMP + L-asparagine + H+ + Diphosphate | cytosol | 6.3.1.1 | 1005450.3.4721.peg | -
L-aspartase | L-aspartate → Fumarate + Ammonium | cytosol | 4.3.1.1 | WP_000069437.1 or BC29_RS00910 | -
Aspartate Transaminase | 2-Oxoglutarate + L-aspartate ⇌ L-glutamate + Oxaloacetate | cytosol | 2.6.1.1 | 1005450.3.1192.peg | -
threo-3-hydroxy-L-aspartate ammonia-lyase | threo-3-Hydroxy-L-aspartate ⇌ Ammonium + Oxaloacetate | cytosol | - | WP_000695038.1 or BC29_RS20180 | -

Genes: 1005450.3.1762.peg, 1005450.3.5065.peg, 1005450.3.1690_25.peg, 1005450.3.4972_26.peg, 1005450.3.4051_23.peg, 1005450.3.879_11.peg, 1005450.3.4721.peg, BC29_RS06805, WP_000069437.1, BC29_RS00910, 1005450.3.1192.peg, WP_001266908.1, BC29_RS16390, WP_000785835.1, BC29_RS13005, WP_000695038.1, BC29_RS20180, 1005450.3.2468_16.peg, 1005450.3.3827_15.peg